One subsystem of MGYG000316425.gff (ParkinsonLab/ChickenGIT_modeling), a genome-scale metabolic model of an organism or community that the file does not name: 4 reactions and 1 gene.
The model file names no subsystems; reactions are grouped by the subsystem or pathway that their identifiers have in BiGG, VMH, KEGG or MetaCyc, so a group may be only a fragment of its pathway.

reaction | equation | compartment | EC | gene rule | PMID
D-fructose-1,6-bisphosphate D-glyceraldehyde-3-phosphate-lyase (glycerone-phosphate-forming) | D-fructose-1,6-bisphosphate ⇌ Glyceraldehyde3-phosphate + Glycerone-phosphate | cytosol | 4.1.2.13, 4.1.2.7 | MGYG000316425_2_72092_73003 | -
Sedoheptulose 1,7-bisphosphate D-glyceraldehyde-3-phosphate-lyase | Sedoheptulose 1,7-bisphosphate ⇌ Glycerone-phosphate + D-Erythrose4-phosphate | cytosol | 4.1.2.13, 4.1.2.7 | MGYG000316425_2_72092_73003 | -
D-Fructose 1-phosphate D-glyceraldehyde-3-phosphate-lyase | D-fructose-1-phosphate ⇌ Glycerone-phosphate + D-Glyceraldehyde | cytosol | 4.1.2.13, 4.1.2.7 | MGYG000316425_2_72092_73003 | -
beta-D-fructose-1,6-bisphosphate D-glyceraldehyde-3-phosphate-lyase (glycerone-phosphate-forming) | 1,6-di-O-phosphonato-beta-D-fructofuranose ⇌ Glyceraldehyde3-phosphate + Glycerone-phosphate | cytosol | 4.1.2.13, 4.1.2.7 | MGYG000316425_2_72092_73003 | -

Subsystem: 1,3-propanediol biosynthesis (engineered)